One subsystem of 392828.3 (emmamglass/ProbioticsAndWomensHealth), a genome-scale metabolic model of Actinomadura chibensis: 3 reactions and 15 genes.
The model file names no subsystems; reactions are grouped by the subsystem or pathway that their identifiers have in BiGG, VMH, KEGG or MetaCyc, so a group may be only a fragment of its pathway.
The model names genes by KEGG entries, such as mkn:MKAN_07995. These are probably homologs, not this organism's own genes.

1. Retinol Dehydrogenase, EC 1.1.1.1, 1.1.1.105
   Retinol + NAD <=> Retinal + NADH + H+  (cytosol)
   Genes: mkn:MKAN_07995 or bts:Btus_1061 or rpc:RPC_2974 or msm:MSMEG_6616 or tcu:Tcur_2022 or btk:BT9727_0165 or snz:DC008_30700 or sct:SCAT_2371 or snz:DC008_00430 or hma:pNG7278 or hma:pNG7103 or amyc:CU254_22055 or rpb:RPB_1148

2. Retinol: Nadp+ Oxidoreductase, EC 1.1.1.-, 1.1.1.300
   NADP + Retinol <=> NADPH + H+ + Retinal  (cytosol)
   Genes: sok:D0B54_05395 or dvn:HQ394_13670

3. rxn11894, EC 1.1.1.-
   9-cis-Retinol + NADP <=> 9-cis-Retinal + NADPH + H+  (cytosol)
   Genes: sok:D0B54_05395 or dvn:HQ394_13670

Subsystem: Retinol metabolism